# Metabolic pathways - Miscanthus floridulus (part 14 of 14)
KEGG pathway mflo01100
Organism: Miscanthus floridulus (Eukaryotes > Plants > Monocots > Grass family)
Genes are placed on KEGG's reference pathway by orthology. The organism may not use every step.

Further reactions
O-1-Alk-1-enyl-2-acyl-sn-glycero-3-phosphoethanolamine <=> 2-Acyl-1-(1-alkenyl)-sn-glycero-3-phosphate. O-1-Alk-1-enyl-2-acyl-sn-glycero-3-phosphoethanolamine + H2O <=> 2-Acyl-1-(1-alkenyl)-sn-glycero-3-phosphate + Ethanolamine (R07385, EC 3.1.4.4). Catalysed by phospholipase D1/2: 136449893, 136450401, 136461667, 136461676, 136485664, 136485808, 136497939, 136510205, 136510465, 136512898, 136513187, 136516422, 136516826, 136520640, 136527454, 136528274, 136528516, 136528999, 136530146, 136531754, 136531757, 136535792, 136536110, 136541601, 136541622, 136541623, 136542213, 136546251, 136550083, 136551800; phospholipase D3/4: 136522216, 136522265, 136529253, 136529310.
Phosphatidylinositol-3,4,5-trisphosphate <=> 1-Phosphatidyl-D-myo-inositol 4,5-bisphosphate. Phosphatidylinositol-3,4,5-trisphosphate + H2O <=> 1-Phosphatidyl-D-myo-inositol 4,5-bisphosphate + Orthophosphate (R04513, EC 3.1.3.67). Catalysed by phosphatidylinositol-3,4,5-trisphosphate 3-phosphatase and dual-specificity protein phosphatase PTEN: 136532266, 136541323, 136549316.
D-Galactosyl-N-acetyl-D-galactosaminyl-(N-acetylneuraminyl)-D-galactosyl-D-glucosylceramide <=> N-Acetyl-D-galactosaminyl-(N-acetylneuraminyl)-D-galactosyl-D-glucosylceramide. D-Galactosyl-N-acetyl-D-galactosaminyl-(N-acetylneuraminyl)-D-galactosyl-D-glucosylceramide + H2O <=> N-Acetyl-D-galactosaminyl-(N-acetylneuraminyl)-D-galactosyl-D-glucosylceramide + D-Galactose (R04633, EC 3.2.1.23). Catalysed by beta-galactosidase: 136516939.
N-Acetyl-D-galactosaminyl-(N-acetylneuraminyl)-D-galactosyl-D-glucosylceramide <=> GM3. N-Acetyl-D-galactosaminyl-(N-acetylneuraminyl)-D-galactosyl-D-glucosylceramide + H2O <=> GM3 + N-Acetyl-D-galactosamine (R04586, EC 3.2.1.52). Catalysed by hexosaminidase: 136450929, 136450937, 136456945, 136459622, 136512068, 136512342, 136512463, 136517627, 136535470, 136547020, 136547081, 136552592.
5-Hydroxyindoleacetaldehyde <=> 5-Hydroxyindoleacetate. 5-Hydroxyindoleacetaldehyde + NAD+ + H2O <=> 5-Hydroxyindoleacetate + H+ + NADH (R04903, EC 1.2.1.3). Catalysed by aldehyde dehydrogenase (NAD+): 136474464, 136474487, 136481633, 136481640, 136486456, 136492220, 136497237, 136497409, 136508151, 136520222, 136527174, 136547525, 136547571; aldehyde dehydrogenase family 7 member A1: 136535291, 136541987, 136549888.
5-Hydroxykynurenamine <=> 5-Hydroxykynurenine. 5-Hydroxykynurenamine + CO2 <=> 5-Hydroxykynurenine (R04909, EC 4.1.1.28). Catalysed by aromatic-L-amino-acid/L-tryptophan decarboxylase: 136454465, 136454468, 136472271, 136472329, 136472331, 136472332, 136472333, 136472335, 136480633, 136480655, 136481126, 136482861, 136483131, 136489473, 136489494, 136501529, 136501733, 136501827, 136502034, 136532582, 136541697.
L-Selenocystathionine <=> Selenohomocysteine. L-Selenocystathionine + H2O <=> Selenohomocysteine + Ammonia + Pyruvate (R04941, EC 4.4.1.13). Catalysed by cysteine-S-conjugate beta-lyase: 136521382, 136521639, 136528167, 136528328.
Selenohomocysteine <=> L-Selenomethionine. Selenohomocysteine + 5-Methyltetrahydropteroyltri-L-glutamate <=> L-Selenomethionine + Tetrahydropteroyltri-L-glutamate (R09365, EC 2.1.1.14). Catalysed by 5-methyltetrahydropteroyltriglutamate--homocysteine methyltransferase: 136505419, 136522092, 136522136, 136535075, 136552328.
L-Selenomethionine <=> Methaneselenol. L-Selenomethionine + H2O <=> Methaneselenol + Ammonia + 2-Oxobutanoate (R04770, EC 4.4.1.11). Catalysed by methionine-gamma-lyase: 136523419, 136523636, 136523733.
L-Selenomethionine <=> Se-Methylselenomethionine. S-Adenosyl-L-methionine + L-Selenomethionine <=> S-Adenosyl-L-homocysteine + Se-Methylselenomethionine (R04772, EC 2.1.1.12). Catalysed by methionine S-methyltransferase: 136508641, 136512708, 136514259.
L-Selenomethionine <=> Selenomethionyl-tRNA(Met). ATP + L-Selenomethionine + tRNA(Met) <=> AMP + Diphosphate + Selenomethionyl-tRNA(Met) (R04773, EC 6.1.1.10). Catalysed by methionyl-tRNA synthetase: 136504429, 136534962, 136535534, 136549968, 136550378.
GA1 <=> GA2. GA1 + H2O <=> GA2 + D-Galactose (R05112, EC 3.2.1.23). Catalysed by beta-galactosidase: 136516939.
GA2 <=> Lactosylceramide. GA2 + H2O <=> Lactosylceramide + N-Acetyl-D-galactosamine (R03492, EC 3.2.1.52). Catalysed by hexosaminidase: 136450929, 136450937, 136456945, 136459622, 136512068, 136512342, 136512463, 136517627, 136535470, 136547020, 136547081, 136552592.
Guanosine 3'-phosphate <=> Guanosine. Guanosine 3'-phosphate + H2O <=> Guanosine + Orthophosphate (R02148, EC 3.1.3.6). Catalysed by 5'/3'-nucleotidase: 136452778, 136452820, 136456445, 136549530.
trans-3-Chloroacrylic acid <=> trans-3-Chloroallyl aldehyde. trans-3-Chloroallyl aldehyde + H2O <=> trans-3-Chloroacrylic acid + 2 H+ (R05237, EC 1.2.1.3). Catalysed by aldehyde dehydrogenase (NAD+): 136474464, 136474487, 136481633, 136481640, 136486456, 136492220, 136497237, 136497409, 136508151, 136520222, 136527174, 136547525, 136547571.
trans-3-Chloroallyl aldehyde <=> trans-3-Chloro-2-propene-1-ol. trans-3-Chloro-2-propene-1-ol + NAD+ <=> trans-3-Chloroallyl aldehyde + NADH + H+ (R05233, EC 1.1.1.1). Catalysed by S-(hydroxymethyl)glutathione dehydrogenase / alcohol dehydrogenase: 136467963, 136478337, 136478341, 136505665, 136505687, 136535126, 136540494, 136540495, 136542627, 136547251, 136547253.
cis-3-Chloroacrylic acid <=> cis-3-Chloroallyl aldehyde. cis-3-Chloroallyl aldehyde + H2O <=> cis-3-Chloroacrylic acid + 2 H+ (R05238, EC 1.2.1.3). Catalysed by aldehyde dehydrogenase (NAD+): 136474464, 136474487, 136481633, 136481640, 136486456, 136492220, 136497237, 136497409, 136508151, 136520222, 136527174, 136547525, 136547571.
cis-3-Chloroallyl aldehyde <=> cis-3-Chloro-2-propene-1-ol. cis-3-Chloro-2-propene-1-ol + NAD+ <=> cis-3-Chloroallyl aldehyde + NADH + H+ (R05234, EC 1.1.1.1). Catalysed by S-(hydroxymethyl)glutathione dehydrogenase / alcohol dehydrogenase: 136467963, 136478337, 136478341, 136505665, 136505687, 136535126, 136540494, 136540495, 136542627, 136547251, 136547253.
Chloroacetic acid <=> Chloroacetaldehyde. Chloroacetaldehyde + NAD+ + H2O <=> Chloroacetic acid + NADH + H+ (R05286, EC 1.2.1.3). Catalysed by aldehyde dehydrogenase (NAD+): 136474464, 136474487, 136481633, 136481640, 136486456, 136492220, 136497237, 136497409, 136508151, 136520222, 136527174, 136547525, 136547571.
cis-2-Chloro-4-carboxymethylenebut-2-en-1,4-olide <=> 2-Chloromaleylacetate. cis-2-Chloro-4-carboxymethylenebut-2-en-1,4-olide + H2O <=> 2-Chloromaleylacetate (R05511, EC 3.1.1.45). Catalysed by carboxymethylenebutenolidase: 136517595.
1-Phosphatidyl-1D-myo-inositol 3,5-bisphosphate <=> 1-Phosphatidyl-1D-myo-inositol 3-phosphate. ATP + 1-Phosphatidyl-1D-myo-inositol 3-phosphate <=> ADP + 1-Phosphatidyl-1D-myo-inositol 3,5-bisphosphate (R05802, EC 2.7.1.150). Catalysed by 1-phosphatidylinositol-3-phosphate 5-kinase: 136456920, 136456931, 136476569, 136476694, 136477229, 136492859, 136498136, 136500951, 136520133, 136526963, 136527057, 136534831, 136541934, 136542283.
L-Allothreonine <=> Glycine. L-Allothreonine <=> Glycine + Acetaldehyde (R06171, EC 4.1.2.48). Catalysed by threonine aldolase: 136493297, 136493732, 136496869, 136497081, 136534762.
Kaempferol <=> Quercetin. Kaempferol + [Reduced NADPH---hemoprotein reductase] + Oxygen <=> Quercetin + [Oxidized NADPH---hemoprotein reductase] + H2O (R06538, EC 1.14.14.82). Catalysed by flavonoid 3'-monooxygenase: 136462318, 136463721, 136477613, 136477614, 136480697, 136512247, 136516893, 136517003, 136517739, 136525850.
(-)-Epicatechin <=> Cyanidin. (-)-Epicatechin + 2 NADP+ <=> Cyanidin + 2 NADPH + H+ (R06542, EC 1.3.1.77). Catalysed by anthocyanidin reductase: 136487559, 136491511, 136491512, 136491514, 136491516, 136491517, 136491518, 136497603, 136497604, 136497605, 136497608, 136497609, 136497611.
Cyanidin <=> Leucocyanidin. Cyanidin + Succinate + CO2 + 2 H2O <=> Leucocyanidin + 2-Oxoglutarate + Oxygen + H+ (R05036, EC 1.14.20.4). Catalysed by anthocyanidin synthase: 136462414.
Leucocyanidin <=> Taxifolin. Leucocyanidin + NADP+ <=> Taxifolin + NADPH + H+ (R03636, EC 1.1.1.219). Catalysed by bifunctional dihydroflavonol 4-reductase/flavanone 4-reductase: 136452553, 136458558, 136458559, 136531928, 136531932.
Leucocyanidin <=> Taxifolin. Leucocyanidin + 2-Oxoglutarate + Oxygen <=> Taxifolin + Succinate + CO2 + H2O (R05723, EC 1.14.20.4). Catalysed by anthocyanidin synthase: 136462414.
1-(1-Alkenyl)-sn-glycero-3-phosphoethanolamine <=> O-1-Alk-1-enyl-2-acyl-sn-glycero-3-phosphoethanolamine. O-1-Alk-1-enyl-2-acyl-sn-glycero-3-phosphoethanolamine + H2O <=> 1-(1-Alkenyl)-sn-glycero-3-phosphoethanolamine + Carboxylate (R07379, EC 3.1.1.4). Catalysed by secretory phospholipase A2: 136474822, 136475145, 136538367; TAG lipase / steryl ester hydrolase / phospholipase A2 / LPA acyltransferase: 136450474, 136450596, 136459058.
Cathasterone <=> 6-Oxocampestanol. 6-Oxocampestanol + Oxygen + NADPH <=> Cathasterone + NADP+ + H2O (R07430, EC 1.14.13.-). Catalysed by steroid 22S-hydroxylase: 136549077, 136549421.
Campestanol <=> 6-Deoxocathasterone. Campestanol + Oxygen + [Reduced NADPH---hemoprotein reductase] <=> 6-Deoxocathasterone + [Oxidized NADPH---hemoprotein reductase] + H2O (R07454, EC 1.14.14.178). Catalysed by steroid 22S-hydroxylase: 136549077, 136549421; steroid 22S-hydroxylase: 136463684, 136470206, 136474024, 136493771, 136494356, 136496856.
Typhasterol <=> Castasterone. Typhasterol + NADPH + H+ + Oxygen <=> Castasterone + NADP+ + H2O (R07470, EC 1.14.-.-). Catalysed by typhasterol/6-deoxotyphasterol 2alpha-hydroxylase: 136473141, 136473144, 136546311, 136551866.
4-Fluoromuconolactone <=> 2-Maleylacetate. 4-Fluoromuconolactone + H2O <=> 2-Maleylacetate + Hydrofluoric acid (R08121, EC 3.1.1.45). Catalysed by carboxymethylenebutenolidase: 136517595.
N-Acetyl-D-galactosamine <=> N-Acetyl-alpha-D-galactosamine 1-phosphate. N-Acetyl-D-galactosamine + ATP <=> N-Acetyl-alpha-D-galactosamine 1-phosphate + ADP (R08967, EC 2.7.1.157). Catalysed by N-acetylgalactosamine kinase: 136480788, 136481479.
7(1)-Hydroxychlorophyll a <=> Chlorophyll b. 7(1)-Hydroxychlorophyll a + NAD+ <=> Chlorophyll b + NADH + H+ (R09069, EC 1.1.1.294). Catalysed by chlorophyll(ide) b reductase: 136449369, 136452279, 136461501, 136522056, 136534438, 136538545.
Chlorophyll b <=> Chlorophyllide b. Chlorophyllide b + Phytyl diphosphate <=> Chlorophyll b + Diphosphate (R09067, EC 2.5.1.62). Catalysed by chlorophyll/bacteriochlorophyll a synthase: 136516454.
Chlorophyll b <=> Chlorophyllide b. Chlorophyll b + H2O <=> Chlorophyllide b + Phytol (R09068, EC 3.1.1.14). Catalysed by chlorophyllase: 136501668, 136501685, 136502140, 136502182, 136551476, 136551477.
7(1)-Hydroxychlorophyll a <=> Chlorophyll b. 7(1)-Hydroxychlorophyll a + NADP+ <=> Chlorophyll b + NADPH + H+ (R09070, EC 1.1.1.294). Catalysed by chlorophyll(ide) b reductase: 136449369, 136452279, 136461501, 136522056, 136534438, 136538545.
7(1)-Hydroxychlorophyll a <=> Chlorophyll a. 7(1)-Hydroxychlorophyll a + 2 Reduced ferredoxin + 2 H+ <=> Chlorophyll a + 2 Oxidized ferredoxin + H2O (R09071, EC 1.17.7.2). Catalysed by 7-hydroxymethyl chlorophyll a reductase: 136477082, 136500468, 136501120.
Links Long-chain acyl-CoA and CoA. Long-chain acyl-CoA + H2O <=> Long-chain fatty acid + CoA (R09450, EC 3.1.2.2). Catalysed by acyl-coenzyme A thioesterase 1/2/4: 136491277, 136493365, 136493473, 136496975.
Leukotriene C4 <=> Leukotriene D4. Leukotriene C4 + H2O <=> Leukotriene D4 + L-Glutamate (R09875, EC 3.4.19.14). Catalysed by gamma-glutamyltranspeptidase / glutathione hydrolase / leukotriene-C4 hydrolase: 136449587, 136461756, 136493084, 136495846.
Linamarin <=> Acetone cyanohydrin. Linamarin + H2O <=> Acetone cyanohydrin + beta-D-Glucose (R10040, EC 3.2.1.21). Catalysed by beta-glucosidase: 136450872, 136450917, 136456726, 136456975, 136457223, 136470853, 136490778, 136490779, 136493135, 136496456, 136496802, 136504098, 136504110, 136504198, 136504207, 136511943, 136515678, 136519969, 136520054, 136520465, 136520885, 136522331, 136526219, 136534119, 136534629, 136546495, 136550006, 136550007, 136552021; beta-glucosidase: 136449733, 136462489, 136464253, 136464577, 136471023, 136518223, 136518254, 136518265, 136518427, 136531439; beta-glucosidase: 136457916, 136474304, 136474989, 136491088, 136491090, 136491093, 136491094, 136491097, 136496415, 136496560, 136496565, 136496665, 136497183, 136521274, 136521283, 136521490, 136521505, 136528425, 136528880, 136550507, 136551283.
Very-long-chain (3R)-3-hydroxyacyl-CoA <=> Very-long-chain 3-oxoacyl-CoA. Very-long-chain (3R)-3-hydroxyacyl-CoA + NADP+ <=> Very-long-chain 3-oxoacyl-CoA + NADPH + H+ (R10826, EC 1.1.1.330). Catalysed by 17beta-estradiol 17-dehydrogenase / very-long-chain 3-oxoacyl-CoA reductase: 136463733, 136490827, 136493367, 136497199, 136497839, 136498040, 136499155, 136520975, 136520991, 136521526, 136521644, 136523845.
Very-long-chain (3R)-3-hydroxyacyl-CoA <=> Very-long-chain trans-2,3-dehydroacyl-CoA. Very-long-chain (3R)-3-hydroxyacyl-CoA <=> Very-long-chain trans-2,3-dehydroacyl-CoA + H2O (R10827, EC 4.2.1.134). Catalysed by very-long-chain (3R)-3-hydroxyacyl-CoA dehydratase: 136451623, 136451624, 136461790, 136461791, 136504262, 136505656, 136517631, 136517783.
1-Phosphatidyl-1D-myo-inositol 3,5-bisphosphate <=> 1-Phosphatidyl-1D-myo-inositol 5-phosphate. 1-Phosphatidyl-1D-myo-inositol 3,5-bisphosphate + H2O <=> 1-Phosphatidyl-1D-myo-inositol 5-phosphate + Orthophosphate (R10928, EC 3.1.3.95). Catalysed by myotubularin-related protein 1/2: 136477017, 136477053, 136498898.
(S)-2-Aminobutanoate <=> 2-Oxobutanoate. (S)-2-Aminobutanoate + 2-Oxoglutarate <=> 2-Oxobutanoate + L-Glutamate (R10991, EC 2.6.1.42). Catalysed by branched-chain amino acid aminotransferase: 136450876, 136533332, 136549500, 136549637.
(S)-2-Aminobutanoate <=> 2-Oxobutanoate. L-Alanine + 2-Oxobutanoate <=> Pyruvate + (S)-2-Aminobutanoate (R10992, EC 2.6.1.44). Catalysed by alanine-glyoxylate transaminase / (R)-3-amino-2-methylpropionate-pyruvate transaminase: 136496816, 136506140, 136512541, 136518569, 136540577.
(S)-2-Aminobutanoate <=> gamma-L-Glutamyl-L-2-aminobutyrate. ATP + L-Glutamate + (S)-2-Aminobutanoate <=> ADP + Orthophosphate + gamma-L-Glutamyl-L-2-aminobutyrate (R10993, EC 6.3.2.2). Catalysed by glutamate---cysteine ligase: 136511426, 136515022, 136533268.
gamma-L-Glutamyl-L-2-aminobutyrate <=> Ophthalmate. ATP + gamma-L-Glutamyl-L-2-aminobutyrate + Glycine <=> ADP + Orthophosphate + Ophthalmate (R10994, EC 6.3.2.3). Catalysed by glutathione synthase: 136485567, 136503409, 136505017, 136505213, 136507834, 136508288, 136532867.
1-Phosphatidyl-1D-myo-inositol 3,5-bisphosphate <=> 1-Phosphatidyl-1D-myo-inositol 3-phosphate. 1-Phosphatidyl-1D-myo-inositol 3,5-bisphosphate + H2O <=> 1-Phosphatidyl-1D-myo-inositol 3-phosphate + Orthophosphate (R12124, EC 3.1.3.-). Catalysed by phosphatidylinositol 3,5-bisphosphate 5-phosphatase: 136519927.
Polyprenol <=> Dolichol. Dolichol + NADP+ <=> Polyprenol + NADPH + H+ (R12299, EC 1.3.1.94). Catalysed by 3-oxo-5-alpha-steroid 4-dehydrogenase 3 / polyprenol reductase: 136493509, 136531176.
Dolichal <=> ditrans,polycis-Polyprenal. Dolichal + NADP+ <=> ditrans,polycis-Polyprenal + NADPH + H+ (R13444, EC 1.3.1.94). Catalysed by 3-oxo-5-alpha-steroid 4-dehydrogenase 3 / polyprenol reductase: 136493509, 136531176.
C22972 <=> C22966 + Hexadecanoic acid. C22972 + H2O <=> C22966 + Hexadecanoic acid (R12687, EC 3.-.-.-). Catalysed by GPI inositol-deacylase: 136549716.
Daidzin <=> Daidzein. Daidzin + H2O <=> Daidzein + beta-D-Glucose (R13051, EC 3.2.1.21). Catalysed by beta-glucosidase: 136449733, 136462489, 136464253, 136464577, 136471023, 136518223, 136518254, 136518265, 136518427, 136531439; beta-glucosidase: 136457916, 136474304, 136474989, 136491088, 136491090, 136491093, 136491094, 136491097, 136496415, 136496560, 136496565, 136496665, 136497183, 136521274, 136521283, 136521490, 136521505, 136528425, 136528880, 136550507, 136551283.
Acyl-[acyl-carrier protein] + Malonyl-[acyl-carrier protein] <=> 3-Oxoacyl-[acyl-carrier protein] + CO2 + Acyl-carrier protein (R02768, EC 2.3.1.179). Catalysed by 3-oxoacyl-[acyl-carrier-protein] synthase II: 136462954, 136466797, 136471338, 136520225, 136527105, 136530431, 136533071, 136542253, 136542299, 136542612, 136547241, 136550380, 136550424.

Other genes on the map
136463408: cytochrome b-c1 complex subunit Rieske, mitochondrial-like [K00411; EC 7.1.1.8]
136463412: cytochrome b-c1 complex subunit Rieske, mitochondrial-like [K00411; EC 7.1.1.8]
136494844: cytochrome b-c1 complex subunit Rieske, mitochondrial [K00411; EC 7.1.1.8]
136497690: cytochrome b-c1 complex subunit Rieske, mitochondrial-like [K00411; EC 7.1.1.8]
136545394: cytochrome b-c1 complex subunit 7-like [K00417]
136467912: ATPase 8, plasma membrane-type-like [K01535; EC 7.1.2.1]
136492626: plasma membrane ATPase-like isoform X1 [K01535; EC 7.1.2.1]
136497840: plasma membrane ATPase isoform X1 [K01535; EC 7.1.2.1]
136500431: plasma membrane ATPase-like [K01535; EC 7.1.2.1]
136505338: plasma membrane ATPase 1-like [K01535; EC 7.1.2.1]
136508768: plasma membrane ATPase-like [K01535; EC 7.1.2.1]
136508823: plasma membrane ATPase-like [K01535; EC 7.1.2.1]
136508855: plasma membrane ATPase 1 [K01535; EC 7.1.2.1]
136509639: ATPase 9, plasma membrane-type-like isoform X1 [K01535; EC 7.1.2.1]
136520223: plasma membrane ATPase 1-like isoform X1 [K01535; EC 7.1.2.1]
136521537: plasma membrane ATPase 1-like isoform X1 [K01535; EC 7.1.2.1]
136521739: ATPase 6, plasma membrane-type-like isoform X1 [K01535; EC 7.1.2.1]
136521787: ATPase 6, plasma membrane-type-like isoform X1 [K01535; EC 7.1.2.1]
136522919: ATPase 2, plasma membrane-type-like [K01535; EC 7.1.2.1]
136527215: ATPase 2, plasma membrane-type-like [K01535; EC 7.1.2.1]
136529429: ATPase 6, plasma membrane-type-like [K01535; EC 7.1.2.1]
136530558: ATPase 8, plasma membrane-type-like [K01535; EC 7.1.2.1]
136533444: plasma membrane ATPase-like [K01535; EC 7.1.2.1]
136535833: plasma membrane ATPase-like isoform X1 [K01535; EC 7.1.2.1]
136540522: ATPase 10, plasma membrane-type-like isoform X1 [K01535; EC 7.1.2.1]
136540716: plasma membrane ATPase-like [K01535; EC 7.1.2.1]
136541595: plasma membrane ATPase 1-like [K01535; EC 7.1.2.1]
136549497: plasma membrane ATPase 1-like isoform X1 [K01535; EC 7.1.2.1]
136551229: ATPase 10, plasma membrane-type-like isoform X1 [K01535; EC 7.1.2.1]
atpI (33912241): F-type H+-transporting ATPase subunit a [K02108]
atpH (33912158): F-type H+-transporting ATPase subunit c [K02110]
atpA (33912156): (RefSeq) ATP synthase CF1 alpha subunit [K02111; EC 7.1.2.2, 7.2.2.1]
atpB (33912155): (RefSeq) ATP synthase CF1 beta subunit [K02112; EC 7.1.2.2, 7.2.2.1]
atpE (33912276): F-type H+-transporting ATPase subunit epsilon [K02114]
136458862: F-type H+-transporting ATPase subunit a [K02126]
136450304: ATP synthase subunit beta, mitochondrial-like [K02133; EC 7.1.2.2]
136458739: ATP synthase subunit beta, mitochondrial-like [K02133; EC 7.1.2.2]
136517068: ATP synthase subunit beta, mitochondrial [K02133; EC 7.1.2.2]
136531035: ATP synthase subunit beta, mitochondrial-like isoform X1 [K02133; EC 7.1.2.2]
136552384: ATP synthase subunit delta', mitochondrial-like [K02134]
136452371: ATP synthase subunit epsilon, mitochondrial isoform X1 [K02135]
136452444: ATP synthase subunit epsilon, mitochondrial-like isoform X1 [K02135]
136540392: ATP synthase subunit gamma, mitochondrial-like [K02136]
136452465: uncharacterized protein [K02140]
136475206: V-type H+-transporting ATPase subunit H [K02144]
136471198: V-type proton ATPase catalytic subunit A-like [K02145; EC 7.1.2.2]
136475884: V-type proton ATPase catalytic subunit A [K02145; EC 7.1.2.2]
136519652: V-type proton ATPase catalytic subunit A-like [K02145; EC 7.1.2.2]
136519770: V-type proton ATPase catalytic subunit A-like [K02145; EC 7.1.2.2]
136529528: V-type proton ATPase catalytic subunit A-like [K02145; EC 7.1.2.2]
136529670: V-type proton ATPase catalytic subunit A-like [K02145; EC 7.1.2.2]
136471395: V-type proton ATPase subunit B 2-like [K02147]
136492575: V-type proton ATPase subunit D-like [K02149]
136492588: V-type proton ATPase subunit D-like [K02149]
136456317: V-type proton ATPase subunit E-like [K02150]
136475233: V-type proton ATPase subunit F-like [K02151]
136496082: V-type proton ATPase subunit G1-like [K02152]
136504362: V-type proton ATPase 16 kDa proteolipid subunit-like [K02155]
136452392: putative cytochrome c oxidase subunit 5b-like [K02265]
136452430: putative cytochrome c oxidase subunit 5b-like [K02265]
136463776: cytochrome c oxidase subunit 6b-3-like [K02267]
136544134: cytochrome c oxidase subunit 6b-1-like [K02267]
136544145: cytochrome c oxidase subunit 6b-1-like [K02267]
136547250: cytochrome c oxidase subunit 6b-1-like [K02267]
petA (33912160): apocytochrome f [K02634]
petB (33912206): cytochrome b6 [K02635]
petD (33912190): cytochrome b6-f complex subunit 4 [K02637]
136527173: plastocyanin [K02638]
petG (33912193): cytochrome b6-f complex subunit 5 [K02640]
136454046: ferredoxin--NADP reductase, leaf isozyme 1, chloroplastic-like [K02641; EC 1.18.1.2]
136459943: ferredoxin--NADP reductase, leaf isozyme 1, chloroplastic-like [K02641; EC 1.18.1.2]
136520092: ferredoxin--NADP reductase, leaf isozyme 1, chloroplastic-like [K02641; EC 1.18.1.2]
136521910: ferredoxin--NADP reductase, leaf isozyme 1, chloroplastic-like [K02641; EC 1.18.1.2]
136527228: ferredoxin--NADP reductase, leaf isozyme 1, chloroplastic-like [K02641; EC 1.18.1.2]
136527398: ferredoxin--NADP reductase, leaf isozyme 1, chloroplastic-like [K02641; EC 1.18.1.2]
136534689: ferredoxin--NADP reductase, leaf isozyme 1, chloroplastic-like [K02641; EC 1.18.1.2]
136537889: ferredoxin--NADP reductase, root isozyme, chloroplastic [K02641; EC 1.18.1.2]
136545122: ferredoxin--NADP reductase, embryo isozyme, chloroplastic-like [K02641; EC 1.18.1.2]
136545175: ferredoxin--NADP reductase, embryo isozyme, chloroplastic-like [K02641; EC 1.18.1.2]
136550889: ferredoxin--NADP reductase, embryo isozyme, chloroplastic [K02641; EC 1.18.1.2]
psaI (33912223): photosystem I subunit VIII [K02696]
psaJ (33912279): photosystem I subunit IX [K02697]
136449519: photosystem I subunit XI [K02699]
psbB (33912161): photosystem II CP47 chlorophyll apoprotein [K02704]
psbC (33912203): photosystem II CP43 chlorophyll apoprotein [K02705]
psbE (33912205): photosystem II cytochrome b559 subunit alpha [K02707]
psbF (33912210): photosystem II cytochrome b559 subunit beta [K02708]
psbH (33912212): photosystem II PsbH protein [K02709]
psbI (33912209): photosystem II PsbI protein [K02710]
psbJ (33912189): photosystem II PsbJ protein [K02711]
psbK (33912280): photosystem II PsbK protein [K02712]
psbL (33912208): photosystem II PsbL protein [K02713]
136520724: oxygen-evolving enhancer protein 1, chloroplastic [K02716]
psbT (33912201): photosystem II PsbT protein [K02718]
136472530: photosystem II reaction center proteins PsbY, chloroplastic-like [K02723]
psbZ (33912286): photosystem II PsbZ protein [K02724]
136452376: V-type proton ATPase subunit c''2-like [K03661]
136458484: V-type proton ATPase subunit c''2 [K03661]
petN (33912211): cytochrome b6-f complex subunit 8 [K03689]
136450685: internal alternative NAD(P)H-ubiquinone oxidoreductase A2, mitochondrial-like [K03885; EC 1.6.5.9]
136453201: external alternative NAD(P)H-ubiquinone oxidoreductase B3, mitochondrial-like [K03885; EC 1.6.5.9]
136453342: external alternative NAD(P)H-ubiquinone oxidoreductase B3, mitochondrial-like [K03885; EC 1.6.5.9]
136456681: external alternative NAD(P)H-ubiquinone oxidoreductase B3, mitochondrial-like [K03885; EC 1.6.5.9]
136456760: internal alternative NAD(P)H-ubiquinone oxidoreductase A1, mitochondrial-like isoform X1 [K03885; EC 1.6.5.9]
136457260: internal alternative NAD(P)H-ubiquinone oxidoreductase A1, mitochondrial-like isoform X1 [K03885; EC 1.6.5.9]
136476549: external alternative NAD(P)H-ubiquinone oxidoreductase B2, mitochondrial-like [K03885; EC 1.6.5.9]
136500866: external alternative NAD(P)H-ubiquinone oxidoreductase B2, mitochondrial-like [K03885; EC 1.6.5.9]
136520876: external alternative NAD(P)H-ubiquinone oxidoreductase B1, mitochondrial-like [K03885; EC 1.6.5.9]
136527209: external alternative NAD(P)H-ubiquinone oxidoreductase B1, mitochondrial-like [K03885; EC 1.6.5.9]
136528474: external alternative NAD(P)H-ubiquinone oxidoreductase B1, mitochondrial-like [K03885; EC 1.6.5.9]
136546984: internal alternative NAD(P)H-ubiquinone oxidoreductase A2, mitochondrial-like [K03885; EC 1.6.5.9]
136532574: NADH dehydrogenase [ubiquinone] iron-sulfur protein 4, mitochondrial-like [K03937]
136542508: NADH dehydrogenase [ubiquinone] iron-sulfur protein 4, mitochondrial-like [K03937]
136542851: NADH dehydrogenase [ubiquinone] 1 alpha subcomplex subunit 8-B-like [K03952]
136486336: acyl carrier protein 1, mitochondrial-like isoform X1 [K03955]
136540713: NADH dehydrogenase [ubiquinone] 1 beta subcomplex subunit 7-like [K03963]
136463009: GPI-anchor transamidase subunit K [K05290]
136498277: cytochrome c-like [K08738]
136552564: cytochrome c6 [K08906]
136471187: chlorophyll a-b binding protein 1B-21, chloroplastic [K08907]
136467799: photosystem I chlorophyll a/b-binding protein 5, chloroplastic-like [K08911]
136450090: chlorophyll a-b binding protein 2, chloroplastic [K08912]
136450382: chlorophyll a-b binding protein 2, chloroplastic-like [K08912]
136516347: chlorophyll a-b binding protein M9, chloroplastic [K08912]
136516576: chlorophyll a-b binding protein M9, chloroplastic [K08912]
136542228: chlorophyll a-b binding protein 1, chloroplastic [K08912]
136515519: chlorophyll a-b binding protein, chloroplastic-like [K08913]
136536812: chlorophyll a-b binding protein, chloroplastic-like [K08913]
136483645: chlorophyll a-b binding protein CP26, chloroplastic-like [K08916]
136467571: fatty acid desaturase DES2 [K10256; EC 1.14.19.6, 1.14.19.22]
136467616: fatty acid desaturase DES2-like [K10256; EC 1.14.19.6, 1.14.19.22]
136474671: fatty acid desaturase DES2-like [K10256; EC 1.14.19.6, 1.14.19.22]
136477988: fatty acid desaturase DES2-like [K10256; EC 1.14.19.6, 1.14.19.22]
136542987: fatty acid desaturase DES2-like [K10256; EC 1.14.19.6, 1.14.19.22]
136504885: alpha-(1,4)-fucosyltransferase-like [K14412; EC 2.4.1.65]
136505220: alpha-(1,4)-fucosyltransferase-like [K14412; EC 2.4.1.65]
136508552: alpha-(1,4)-fucosyltransferase-like [K14412; EC 2.4.1.65]
136509061: alpha-(1,4)-fucosyltransferase-like [K14412; EC 2.4.1.65]
136456295: probable isoprenylcysteine alpha-carbonyl methylesterase ICMEL2 isoform X1 [K15889; EC 3.1.1.-]
136512134: probable isoprenylcysteine alpha-carbonyl methylesterase ICME [K15889; EC 3.1.1.-]
136517278: probable isoprenylcysteine alpha-carbonyl methylesterase ICME [K15889; EC 3.1.1.-]
136514160: membrane-bound O-acyltransferase gup1-like isoform X1 [K25162]

Modules complete in this genome
Lysine biosynthesis, DAP aminotransferase pathway, aspartate => lysine (M00527)
Tocopherol/tocotorienol biosynthesis, homogentisate + phytyl/geranylgeranyl-PP => tocopherol/tocotorienol (M00112)
Jasmonic acid biosynthesis (M00113)
Valine/isoleucine biosynthesis, pyruvate => valine / 2-oxobutanoate => isoleucine (M00019)
Serine biosynthesis, glycerate-3P => serine (M00020)
Cysteine biosynthesis, serine => cysteine (M00021)
Shikimate pathway, phosphoenolpyruvate + erythrose-4P => chorismate (M00022)
Tryptophan biosynthesis, chorismate => tryptophan (M00023)
GABA (gamma-Aminobutyrate) shunt (M00027)
Riboflavin biosynthesis, plants and bacteria, GTP => riboflavin/FMN/FAD (M00125)
Tetrahydrofolate biosynthesis, GTP => THF (M00126)
Ethylene biosynthesis, methionine => ethylene (M00368)
C10-C20 isoprenoid biosynthesis, bacteria (M00364)
C10-C20 isoprenoid biosynthesis, plants (M00366)
Histidine biosynthesis, PRPP => histidine (M00026)
Ornithine biosynthesis, glutamate => ornithine (M00028)
Pyrimidine degradation, uracil => beta-alanine, thymine => 3-aminoisobutanoate (M00046)
De novo purine biosynthesis, PRPP + glutamine => IMP (M00048)
Adenine ribonucleotide biosynthesis, IMP => ADP,ATP (M00049)
Guanine ribonucleotide biosynthesis, IMP => GDP,GTP (M00050)
Pyrimidine ribonucleotide biosynthesis, UMP => UDP/UTP,CDP/CTP (M00052)
Inositol phosphate metabolism, Ins(1,3,4)P3 => phytate (M00132)
Polyamine biosynthesis, arginine => ornithine => putrescine (M00134)
Deoxyribonucleotide biosynthesis, ADP/GDP/CDP/UDP => dATP/dGTP/dCTP/dUTP (M00053)
Methionine salvage pathway (M00034)
Leucine degradation, leucine => acetoacetate + acetyl-CoA (M00036)
Tyrosine biosynthesis, chorismate => arogenate => tyrosine (M00040)
beta-Oxidation, acyl-CoA synthesis (M00086)
Flavanone biosynthesis, phenylalanine => naringenin (M00137)
Flavonoid biosynthesis, naringenin => pelargonidin (M00138)
C1-unit interconversion, prokaryotes (M00140)
N-glycan precursor biosynthesis (M00055)
Monolignol biosynthesis, phenylalanine/tyrosine => monolignol (M00039)
Tyrosine degradation, tyrosine => homogentisate (M00044)
NAD(P)H:quinone oxidoreductase, chloroplasts and cyanobacteria (M00145)
Succinate dehydrogenase (ubiquinone) (M00148)
Citrate cycle, first carbon oxidation, oxaloacetate => 2-oxoglutarate (M00010)
Citrate cycle, second carbon oxidation, 2-oxoglutarate => oxaloacetate (M00011)
Glyoxylate cycle (M00012)
Glycolysis, core module involving three-carbon compounds (M00002)
Gluconeogenesis, oxaloacetate => fructose-6P (M00003)
Pentose phosphate pathway (Pentose phosphate cycle) (M00004)
PRPP biosynthesis, ribose-5P => PRPP (M00005)
Pentose phosphate pathway, oxidative phase, glucose-6P => ribulose-5P (M00006)
Glycolysis (Embden-Meyerhof pathway), glucose => pyruvate (M00001)
Abscisic acid biosynthesis, plants, 9'-cis-neoxanthin/9-cis-violaxanthin => abscisic acid (M00372)
Ascorbate biosynthesis, plants, fructose-6P => ascorbate (M00114)
NAD biosynthesis, aspartate => quinolinate => NAD (M00115)
Glutathione biosynthesis, glutamate => glutathione (M00118)
Fatty acid elongation in endoplasmic reticulum (M00415)
Pentose phosphate pathway, non-oxidative phase, fructose-6P => ribose-5P (M00007)
Citrate cycle (TCA cycle, Krebs cycle) (M00009)
Cyanogenic glycoside biosynthesis, tyrosine => dhurrin (M00369)
Proline biosynthesis, glutamate => proline (M00015)
Methionine biosynthesis, aspartate => homoserine => methionine (M00017)
Threonine biosynthesis, aspartate => homoserine => threonine (M00018)
Coenzyme A biosynthesis, pantothenate => CoA (M00120)
Heme biosynthesis, plants and bacteria, glutamate => heme (M00121)
Biotin biosynthesis, pimeloyl-ACP/CoA => biotin (M00123)
C5 isoprenoid biosynthesis, mevalonate pathway (M00095)
C5 isoprenoid biosynthesis, non-mevalonate pathway (M00096)
Lycopene biosynthesis, geranylgeranyl-PP => lycopene (M00097)
Acylglycerol degradation (M00098)
Sphingosine biosynthesis (M00099)
Sphingosine degradation (M00100)
C4-dicarboxylic acid cycle, phosphoenolpyruvate carboxykinase type (M00170)
C4-dicarboxylic acid cycle, NAD - malic enzyme type (M00171)
C4-dicarboxylic acid cycle, NADP - malic enzyme type (M00172)
UDP-Glc biosynthesis, Glc => UDP-Glc (M00549)
Betaine biosynthesis, choline => betaine (M00555)
Glycine cleavage system (M00621)
Assimilatory nitrate reduction, nitrate => ammonia (M00531)
N-glycosylation by oligosaccharyltransferase (M00072)
N-glycan precursor trimming (M00073)
Isoleucine biosynthesis, threonine => 2-oxobutanoate => isoleucine (M00570)
F-type ATPase, prokaryotes and chloroplasts (M00157)
Leucine biosynthesis, 2-oxoisovalerate => 2-oxoisocaproate (M00432)
Pectin degradation (M00081)
Fatty acid biosynthesis, initiation (M00082)
Fatty acid biosynthesis, elongation (M00083)
Photosystem II (M00161)
CAM (Crassulacean acid metabolism), dark (M00168)
Pyruvate oxidation, pyruvate => acetyl-CoA (M00307)
beta-Oxidation (M00087)
Triacylglycerol biosynthesis (M00089)
Phosphatidylethanolamine (PE) biosynthesis, ethanolamine => PE (M00092)
Ceramide biosynthesis (M00094)
Reductive pentose phosphate cycle (Calvin cycle) (M00165)
CAM (Crassulacean acid metabolism), light (M00169)
Arginine biosynthesis, ornithine => arginine (M00844)
Glycogen biosynthesis, glucose-1P => glycogen/starch (M00854)
Lipoic acid biosynthesis, plants and bacteria, octanoyl-ACP => dihydrolipoyl-E2/H (M00881)
Lipoic acid biosynthesis, eukaryotes, octanoyl-ACP => dihydrolipoyl-H (M00882)
Molybdenum cofactor biosynthesis, GTP => molybdenum cofactor (M00880)
UDP-GlcNAc biosynthesis, eukaryotes, Fru-6P => UDP-GlcNAc (M00892)
Phenylalanine biosynthesis, chorismate => arogenate => phenylalanine (M00910)
Pyrimidine deoxyribonucleotide biosynthesis, UDP => dTTP (M00938)
Gibberellin A12 biosynthesis, plants, GAPP => GA12 (M00927)
Proline degradation, proline => glutamate (M00970)
Proline metabolism (M00972)
Phylloquinone biosynthesis, chorismate (+ phytyl-PP) => phylloquinol (M00932)
Plastoquinone biosynthesis, homogentisate + solanesyl-PP => plastoquinol (M00933)
Pyridoxal phosphate biosynthesis, R5P + glyceraldehyde-3P + glutamine => pyridoxal-P (M00916)
Thiamine biosynthesis, plants, AIR (+ NAD+) => TMP/thiamine/TPP (M00897)
Thiamine salvage pathway, HMP/HET => TMP (M00899)
Melatonin biosynthesis, plants, tryptophan => serotonin => melatonin (M00936)
Gibberellin A4/A1 biosynthesis, plants, GA12/GA53 => GA4/GA1 (M00928)
UDP-L-Ara biosynthesis, L-Ala => UDP-L-Ala (M00998)
GDP-L-Fuc biosynthesis, GDP-Man => GDP-L-Fuc (M01016)
UDP-Xyl/L-Ara biosynthesis, UDP-Glc => UDP-Xyl => UDP-L-Ala (M00997)
Lutein biosynthesis, plants, lycopene => lutein (M01040)
UDP-GlcA/GalA biosynthesis, UDP-Glc => UDP-GlcA => UDP-GalA (M00999)
Sulfoquinovosyldiacylglycerol (SQDG) biosynthesis, glucose-1P => SQDG (M01048)
UDP-L-Rha biosynthesis, UDP-Glc => UDP-L-Rha (M01021)
UDP-GlcA biosynthesis, myo-inositol => GlcA => UDP-GlcA (M00994)
Xanthophyll cycle (M01046)
UDP-GlcNAc biosynthesis, GlcNAc => UDP-GlcNAc (M01003)
GDP-Man biosynthesis, Man => GDP-Man (M01015)
Zeaxanthin biosynthesis, lycopene => beta-carotene => zeaxanthin (M01045)
GDP-L-Fuc biosynthesis, L-Fuc => GDP-L-Fuc (M01001)
GDP-Man biosynthesis, Fru-6P => GDP-Man (M01000)
